# Cardiolipin Biosynthesis CL(16:1(9Z)/16:0/20:2(11Z,14Z)/20:4(5Z,8Z,11Z,14Z)) (SMP0209636)

Organism: Homo sapiens
Category: Metabolite Pathway / Metabolic

## Summary
Cardiolipin (CL) is an important component of the inner mitochondrial membrane where it constitutes about 20% of the total lipid composition. It is essential for the optimal function of numerous enzymes that are involved in mitochondrial energy metabolism (Wikipedia). Cardiolipin biosynthesis occurs mainly in the mitochondria, but there also exists an alternative synthesis route for CDP-diacylglycerol that takes place in the endoplasmic reticulum. This second route may supplement this pathway. All membrane-localized enzymes are coloured dark green in the image. First, dihydroxyacetone phosphate (or glycerone phosphate) from glycolysis is used by the cytosolic enzyme glycerol-3-phosphate dehydrogenase [NAD(+)] to synthesize sn-glycerol 3-phosphate. Second, the mitochondrial outer membrane enzyme glycerol-3-phosphate acyltransferase esterifies an acyl-group to the sn-1 position of sn-glycerol 3-phosphate to form 1-acyl-sn-glycerol 3-phosphate (lysophosphatidic acid or LPA). Third, the enzyme 1-acyl-sn-glycerol-3-phosphate acyltransferase converts LPA into phosphatidic acid (PA or 1,2-diacyl-sn-glycerol 3-phosphate) by esterifying an acyl-group to the sn-2 position of the glycerol backbone. PA is then transferred to the inner mitochondrial membrane to continue cardiolipin synthesis. Fourth, magnesium-dependent phosphatidate cytidylyltransferase catalyzes the conversion of PA into CDP-diacylglycerol. Fifth, CDP-diacylglycerol--glycerol-3-phosphate 3-phosphatidyltransferase synthesizes phosphatidylglycerophosphate (PGP). Sixth, phosphatidylglycerophosphatase and protein-tyrosine phosphatase dephosphorylates PGP to form phosphatidylglycerol (PG). Last, cardiolipin synthase catalyzes the synthesis of cardiolipin by transferring a phosphatidyl group from a second CDP-diacylglycerol to PG. It requires a divalent metal cation cofactor.

## Reactions among these elements
1. Cytidine triphosphate + PA(16:1(9Z)/16:0) => Pyrophosphate + CDP-DG(16:1(9Z)/16:0); enzyme: Phosphatidate cytidylyltransferase 2 (CDS2)
2. Dihydroxyacetone phosphate + NADH => Glycerol 3-phosphate + NAD; enzyme: Glycerol-3-phosphate dehydrogenase [NAD(+)], cytoplasmic (GPD1)
3. CDP-DG(16:1(9Z)/16:0) + Glycerol 3-phosphate => PGP(16:1(9Z)/16:0) + Cytidine monophosphate; enzyme: CDP-diacylglycerol--glycerol-3-phosphate 3-phosphatidyltransferase, mitochondrial (PGS1)

## Proteins
Glycerol-3-phosphate dehydrogenase [NAD(+)], cytoplasmic (GPD1, P21695); 1-Acyl-sn-glycerol-3-phosphate acyltransferase epsilon (AGPAT5, Q9NUQ2); Phosphatidate cytidylyltransferase 2 (CDS2, O95674); CDP-diacylglycerol--glycerol-3-phosphate 3-phosphatidyltransferase, mitochondrial (PGS1, Q32NB8); Phosphatidylglycerophosphatase and protein-tyrosine phosphatase 1 (PTPMT1, Q8WUK0); Cardiolipin synthase (CRLS1, Q9UJA2); Glycerol-3-phosphate acyltransferase

## Genes in the diagram
GPAM

## Metabolites
CDP-DG(16:1(9Z)/16:0); Coenzyme A; Cytidine monophosphate; Cytidine triphosphate; Dihydroxyacetone phosphate; Glycerol 3-phosphate; Hydrogen Ion; LysoPA(16:1(9Z)/0:0); NAD; NADH; PA(16:1(9Z)/16:0); PG(16:0/16:0); PGP(16:1(9Z)/16:0); Phosphate; Pyrophosphate; Water

## References
PMID 16678169, PMID 21173190, PMID 22409430, PMID 16460752, PMID 24549054, PMID 7772607, PMID 14702039, PMID 17974005